Model Exported from COBRA Toolbox (emilpaulitz/PCM): Alanine, aspartate and glutamate metabolism
Organism: an organism or community that the file does not name
40 reactions and 16 genes.

1. N6-(1,2-dicarboxyethyl)AMP AMP-lyase (fumarate-forming), EC 4.3.2.2
   adenylo-succinate -> Adenosine 5-monophosphate + Fumarate  (chloroplast)
   Genes: ATYo_0_1G41590

2. 2-(Nomega-L-arginino)succinate arginine-lyase (fumarate-forming) (reversible), EC 4.3.2.1
   L-Arginine + 2 H+, proton + Fumarate -> N-(L-Arginino)succinate  (chloroplast)
   Genes: ATYo_0_5G19120

3. 2-(Nomega-L-arginino)succinate arginine-lyase (fumarate-forming), EC 4.3.2.1
   N-(L-Arginino)succinate -> L-Arginine + 2 H+, proton + Fumarate  (chloroplast)
   Genes: ATYo_0_5G19120

4. L-glutamate:NAD+ oxidoreductase (transaminating), EC 1.4.1.14
   Nicotinamide adenine dinucleotide - reduced + alpha-Ketoglutarate, 2-Oxoglutarate + Glutamine + H+, proton -> 2 Glutamate + Nicotinamide adenine dinucleotide  (chloroplast)
   Genes: ATYo_0_5G52280

5. L-glutamate:NAD+ oxidoreductase (deaminating)
   H2O, water + Glutamate + Nicotinamide adenine dinucleotide -> Nicotinamide adenine dinucleotide - reduced + alpha-Ketoglutarate, 2-Oxoglutarate + H+, proton + Ammonia  (chloroplast)
   Genes: ATYo_0_5G52280
   Note: Imported from aragem model, gpr from Uniprot

6. L-glutamate:NADP+ oxidoreductase (transaminating), EC 1.4.1.13
   Nicotinamide adenine dinucleotide phosphate - reduced + alpha-Ketoglutarate, 2-Oxoglutarate + Glutamine + H+, proton -> Nicotinamide adenine dinucleotide phosphate + 2 Glutamate  (chloroplast)
   Genes: ATYo_0_5G52280

7. L-glutamate 1-carboxy-lyase (4-aminobutanoate-forming)
   Glutamate + H+, proton -> 4-Aminobutanoate + CO2, carbon dioxide  (chloroplast)
   Note: Evidence and GPR from Uniprot or BRENDA

8. 4-aminobutanoate:2-oxoglutarate aminotransferase
   alpha-Ketoglutarate, 2-Oxoglutarate + H+, proton + 4-Aminobutanoate -> Glutamate + Succinate semialdehyde  (chloroplast)
   Note: Evidence and GPR from Uniprot or BRENDA

9. L-Aspartate:2-oxoglutarate aminotransferase (reversible), EC 2.6.1.1
   Glutamate + Oxaloacetate -> alpha-Ketoglutarate, 2-Oxoglutarate + Aspartate  (chloroplast)
   Genes: ATYo_0_2G21800

10. L-glutamate:NAD+ oxidoreductase (deaminating) (reversible)
   Nicotinamide adenine dinucleotide - reduced + alpha-Ketoglutarate, 2-Oxoglutarate + H+, proton + Ammonia -> H2O, water + Glutamate + Nicotinamide adenine dinucleotide  (chloroplast)
   Genes: ATYo_0_5G52280
   Note: Imported from aragem model, gpr from Uniprot

11. carbon-dioxide:ammonia ligase (ADP-forming,carbamate-phosphorylating)
   H2O, water + 2 Adenosine 5-triphosphate + CO2, carbon dioxide + Ammonia -> 2 Adenosine 5-diphosphate + Orthophosphate + 3 H+, proton + Carbamoyl phosphate  (chloroplast)
   Genes: ATYo_0_1G36900
   Note: Imported from aragem model, gpr from Uniprot

12. aspartate racemase
   Aspartate + H+, proton -> D-Aspartate  (chloroplast)
   Note: Evidence and GPR from Uniprot or BRENDA

13. L-glutamine:D-fructose-6-phosphate isomerase (deaminating); (reversible)
   Glutamate + H+, proton + D-Glucosamine 6-phosphate -> Glutamine + D-Fructose 6-phosphate  (chloroplast)
   Note: Evidence and GPR from Uniprot or BRENDA

14. L-glutamine amidohydrolase, EC 1.4.7.1, 2.6.1.85, 6.3.4.2, 6.3.5.5
   H2O, water + Glutamine -> Glutamate + Ammonia  (chloroplast)
   Genes: ATYo_0_2G27870

15. L-Aspartate:2-oxoglutarate aminotransferase (reversible), EC 2.6.1.1
   Glutamate + Oxaloacetate -> alpha-Ketoglutarate, 2-Oxoglutarate + Aspartate  (chloroplast)
   Genes: ATYo_0_4G39360

16. L-Aspartate:2-oxoglutarate aminotransferase, EC 2.6.1.1
   alpha-Ketoglutarate, 2-Oxoglutarate + Aspartate -> Glutamate + Oxaloacetate  (chloroplast)
   Genes: ATYo_0_2G21800

17. 5-phosphoribosylamine:diphosphate phospho-alpha-D-ribosyltransferase (glutamate-amidating), EC 2.4.2.14
   Diphosphate, Pyrophosphate + Glutamate + 5-phospho-beta-D-ribosylaminium -> H2O, water + Glutamine + 5-Phosphoribosyl 1-pyrophosphate  (chloroplast)
   Genes: ATYo_0_2G16540

18. L-glutamine amidohydrolase, EC 1.4.7.1, 2.6.1.85, 6.3.4.2, 6.3.5.5
   H2O, water + Glutamine -> Glutamate + Ammonia  (chloroplast)
   Genes: ATYo_0_2G39660

19. 5-phosphoribosylamine:diphosphate phospho-alpha-D-ribosyltransferase (glutamate-amidating), EC 2.4.2.14
   Diphosphate, Pyrophosphate + Glutamate + 5-phospho-beta-D-ribosylaminium -> H2O, water + Glutamine + 5-Phosphoribosyl 1-pyrophosphate  (chloroplast)
   Genes: ATYo_0_4G42260

20. L-glutamine amidohydrolase, EC 1.4.7.1, 2.6.1.85, 6.3.4.2, 6.3.5.5
   H2O, water + Glutamine -> Glutamate + Ammonia  (chloroplast)
   Genes: ATYo_0_5G12970

21. 5-phosphoribosylamine:diphosphate phospho-alpha-D-ribosyltransferase (glutamate-amidating), EC 2.4.2.14
   Diphosphate, Pyrophosphate + Glutamate + 5-phospho-beta-D-ribosylaminium -> H2O, water + Glutamine + 5-Phosphoribosyl 1-pyrophosphate  (chloroplast)
   Genes: ATYo_0_4G46230

22. L-glutamine amidohydrolase, EC 1.4.7.1, 2.6.1.85, 6.3.4.2, 6.3.5.5
   H2O, water + Glutamine -> Glutamate + Ammonia  (chloroplast)
   Genes: ATYo_0_5G52280

23. 4-aminobutanoate:2-oxoglutarate aminotransferase (reversible)
   Glutamate + Succinate semialdehyde -> alpha-Ketoglutarate, 2-Oxoglutarate + H+, proton + 4-Aminobutanoate  (chloroplast)
   Note: Evidence and GPR from Uniprot or BRENDA

24. L-Aspartate:2-oxoglutarate aminotransferase, EC 2.6.1.1
   alpha-Ketoglutarate, 2-Oxoglutarate + Aspartate -> Glutamate + Oxaloacetate  (chloroplast)
   Genes: ATYo_0_4G39360

25. Asp aminotransferase, EC 2.6.1.12
   Oxaloacetate + L-Alanine -> Pyruvate + Aspartate  (chloroplast)
   Genes: ATYo_0_2G21800

26. Asp aminotransferase (reversible), EC 2.6.1.12
   Pyruvate + Aspartate -> Oxaloacetate + L-Alanine  (chloroplast)
   Genes: ATYo_0_2G21800

27. Asp aminotransferase, EC 2.6.1.12
   Oxaloacetate + L-Alanine -> Pyruvate + Aspartate  (chloroplast)
   Genes: ATYo_0_4G39360

28. Asp aminotransferase (reversible), EC 2.6.1.12
   Pyruvate + Aspartate -> Oxaloacetate + L-Alanine  (chloroplast)
   Genes: ATYo_0_4G39360

29. L-Aspartic acid:oxygen oxidoreductase (deaminating), EC 1.4.3.16
   H2O, water + O2, oxygen + Aspartate -> Hydrogen peroxide + Oxaloacetate + Ammonia  (chloroplast)
   Genes: ATYo_0_5G22500

30. L-aspartate:L-glutamine amido-ligase (AMP-forming), EC 6.3.5.4
   H2O, water + Adenosine 5-triphosphate + Aspartate + Glutamine -> Adenosine 5-monophosphate + Diphosphate, Pyrophosphate + Glutamate + H+, proton + L-Asparagine  (chloroplast)

31. L-asparagine amidohydrolase
   H2O, water + L-Asparagine -> Aspartate + Ammonia  (chloroplast)
   Note: Evidence and GPR from Uniprot or BRENDA

32. L-Citrulline:L-aspartate ligase (AMP-forming), EC 6.3.4.5
   Adenosine 5-triphosphate + Aspartate + L-Citrulline -> Adenosine 5-monophosphate + Diphosphate, Pyrophosphate + N-(L-Arginino)succinate  (chloroplast)
   Genes: ATYo_0_4G32110

33. 2-oxoglutaramate amidohydrolase
   H2O, water + 2-Oxoglutaramate -> alpha-Ketoglutarate, 2-Oxoglutarate + H+, proton + Ammonia  (chloroplast)
   Genes: ATYo_0_5G20180
   Note: Imported from aragem model, gpr from Uniprot

34. 2-oxosuccinamate amidohydrolase
   H2O, water + 2-Oxosuccinamate -> Oxaloacetate + H+, proton + Ammonia  (chloroplast)
   Genes: ATYo_0_5G20180
   Note: Imported from aragem model, gpr from Uniprot

35. succinate-semialdehyde:NAD+ oxidoreductase
   H2O, water + Succinate semialdehyde + Nicotinamide adenine dinucleotide -> Nicotinamide adenine dinucleotide - reduced + Succinate + H+, proton  (chloroplast)
   Note: Evidence and GPR from Uniprot or BRENDA

36. 5-phosphoribosylamine:diphosphate phospho-alpha-D-ribosyltransferase (glutamate-amidating) (reversible), EC 2.4.2.14
   H2O, water + Glutamine + 5-Phosphoribosyl 1-pyrophosphate -> Diphosphate, Pyrophosphate + Glutamate + 5-phospho-beta-D-ribosylaminium  (chloroplast)
   Genes: ATYo_0_2G16540

37. 5-phosphoribosylamine:diphosphate phospho-alpha-D-ribosyltransferase (glutamate-amidating) (reversible), EC 2.4.2.14
   H2O, water + Glutamine + 5-Phosphoribosyl 1-pyrophosphate -> Diphosphate, Pyrophosphate + Glutamate + 5-phospho-beta-D-ribosylaminium  (chloroplast)
   Genes: ATYo_0_4G42260

38. 5-phosphoribosylamine:diphosphate phospho-alpha-D-ribosyltransferase (glutamate-amidating) (reversible), EC 2.4.2.14
   H2O, water + Glutamine + 5-Phosphoribosyl 1-pyrophosphate -> Diphosphate, Pyrophosphate + Glutamate + 5-phospho-beta-D-ribosylaminium  (chloroplast)
   Genes: ATYo_0_4G46230

39. L-glutamine:D-fructose-6-phosphate isomerase (deaminating);
   Glutamine + D-Fructose 6-phosphate -> Glutamate + H+, proton + D-Glucosamine 6-phosphate  (chloroplast)
   Note: Evidence and GPR from Uniprot or BRENDA

40. N6-(1,2-dicarboxyethyl)AMP AMP-lyase (fumarate-forming), EC 4.3.2.2
   adenylo-succinate -> Adenosine 5-monophosphate + Fumarate  (chloroplast)
   Genes: ATYo_0_4G25990

Genes: ATYo_0_5G52280, ATYo_0_1G36900, ATYo_0_2G27870, ATYo_0_2G39660, ATYo_0_5G12970, ATYo_0_5G20180, ATYo_0_2G21800, ATYo_0_4G39360, ATYo_0_5G22500, ATYo_0_2G16540, ATYo_0_4G42260, ATYo_0_4G46230, ATYo_0_1G41590, ATYo_0_4G25990, ATYo_0_5G19120, ATYo_0_4G32110